One subsystem of 2026.10 (emmamglass/ProbioticsAndWomensHealth), a genome-scale metabolic model of Thermoactinomyces vulgaris: 18 reactions and 35 genes.
The model file names no subsystems; reactions are grouped by the subsystem or pathway that their identifiers have in BiGG, VMH, KEGG or MetaCyc, so a group may be only a fragment of its pathway.
Gene identifiers with a prefix, such as tvu:AB849_011610, appear to be sequence matches in KEGG and can belong to other species.

1. 3-Hydroxyadipyl-Coa Dehydrogenase, EC 1.1.1.157, 1.1.1.35
   (3S)-3-Hydroxyadipyl-CoA + NAD ⇌ 3-Oxoadipyl-CoA + NADH + H+  (cytosol)
   Genes: tvu:AB849_011610 or tvu:AB849_005180 or tvu:AB849_008005 or tvu:AB849_008010

2. Succinyl-CoA:acetyl-CoA C-acyltransferase, EC 2.3.1.-, 2.3.1.16, 2.3.1.174
   Acetyl-CoA + Succinyl-CoA ⇌ 3-Oxoadipyl-CoA + CoA  (cytosol)
   Genes: tvu:AB849_000050 or tvu:AB849_011555 or tvu:AB849_006445

3. Caffeoyl-CoA O-methyltransferase, EC 2.1.1.104
   Caffeoyl-CoA + S-Adenosyl-L-methionine ⇌ Feruloyl-CoA + S-Adenosyl-homocysteine + H+  (cytosol)
   Genes: meku:HUW50_05720

4. 2-phenylacetamide amidohydrolase, EC 3.5.1.4
   2-Phenylacetamide + H2O + H+ ⇌ NH3 + PACT  (cytosol)
   Genes: vei:Veis_0353 or lagg:B0E33_10030

5. Phenylacetate-Coa Ligase, EC 6.2.1.30
   PACT + ATP + CoA → Phenylacetyl-CoA + PPi + AMP + 2 H+  (cytosol)
   Genes: tvu:AB849_008000 or dalk:DSCA_28400

6. Phenylacetyl-Coa:Oxygen Oxidoreductase (1,2-Epoxidizing), EC 1.14.13.149
   NADPH + O2 + H+ + Phenylacetyl-CoA → 2-(1,2-Epoxy-1,2-dihydrophenyl)acetyl-CoA + H2O + NADP  (cytosol)
   Genes: pbut:DTO10_17430 or pof:GS400_12190 or tvu:AB849_008040 or tvu:AB849_008025 or tvu:AB849_008030 or far:ABE41_003835 or tvu:AB849_008035

7. R09840, EC 3.1.2.-
   H2O + Phenylacetyl-CoA → 2-phenylacetate + CoA + H+  (cytosol)
   Genes: sal:Sala_1093 or ntr:B0W44_10965 or tvu:AB849_007775 or noz:DMB37_37810

8. Aminephen-Rxn.P, EC 1.4.3.21, 1.4.3.4, 1.4.3.6
   Phenethylamine + H2O + O2 → alpha-Tolualdehyde + NH3 + H2O2  (cytosol)
   Genes: tvu:AB849_001750

9. 3-oxo-5,6-dehydrosuberyl-CoA thiolase, EC 2.3.1.16
   (5Z)-7-carboxy-3-oxohept-5-enoyl-CoA + CoA ⇌ Acetyl-CoA + 5-Carboxy-2-pentenoyl-CoA  (cytosol)
   Genes: tvu:AB849_010955

10. 2,3-Dehydroadipyl-Coa Hydratase, EC 4.2.1.17
   (3S)-3-Hydroxyadipyl-CoA ⇌ H2O + 5-Carboxy-2-pentenoyl-CoA  (cytosol)
   Genes: dex:HWD60_13890 or tvu:AB849_007140

11. 2-(1,2-Epoxy-1,2-Dihydrophenyl)Acetyl-Coa Isomerase, EC 5.3.3.18
   2-Oxepin-2(3H)-ylideneacetyl-CoA → 2-(1,2-Epoxy-1,2-dihydrophenyl)acetyl-CoA  (cytosol)
   Genes: tvu:AB849_010955

12. N-Benzoylglycine amidohydrolase, EC 3.5.1.32
   Hippurate + H2O ⇌ Glycine + Benzoate  (cytosol)
   Genes: tmz:Tmz1t_1302

13. 3-(3-Hydroxyphenyl)Propanoate,Nadh:Oxygen Oxidoreductase (2-Hydroxylating), EC 1.14.13.127
   Dihydro-3-coumaric acid + NADH + O2 + H+ → 2,3-Dihydroxyphenylpropanoate + H2O + NAD  (cytosol)
   Genes: bub:BW23_705

14. (2E)-3-(3-Hydroxyphenyl)Prop-2-Enoate,Nadh:Oxygen Oxidoreductase (2-Hydroxylating), EC 1.14.13.127
   3-Coumaric acid + NADH + O2 + H+ → 2,3-dihydroxicinnamic acid + H2O + NAD  (cytosol)
   Genes: bub:BW23_705

15. Phenylalanine Transaminase, EC 2.6.1.1, 2.6.1.5, 2.6.1.57
   Phenylpyruvate + L-Glutamate ⇌ L-Phenylalanine + 2-Oxoglutarate  (cytosol)
   Genes: mdv:C5Q96_00430 or tvu:AB849_011600 or tvu:AB849_011915

16. D-Phenylalanine:2-oxoglutarate aminotransferase, EC 2.6.1.21
   D-Phenylalanine + 2-Oxoglutarate ⇌ Phenylpyruvate + D-Glutamate  (cytosol)
   Genes: tvu:AB849_012675

17. Phenylpyruvate Dioxygenase, EC 1.13.11.27
   O2 + Phenylpyruvate → 2-Hydroxyphenylacetate + CO2  (cytosol)
   Genes: tvu:AB849_008925

18. L-phenylalanine:NAD+ oxidoreductase (deaminating), EC 1.4.1.20
   H2O + NAD + L-Phenylalanine ⇌ Phenylpyruvate + NADH + NH3 + H+  (cytosol)
   Genes: tvu:AB849_007145

Genes: tvu:AB849_008000, dalk:DSCA_28400, pbut:DTO10_17430, pof:GS400_12190, tvu:AB849_008040, tvu:AB849_008025, tvu:AB849_008030, far:ABE41_003835, tvu:AB849_008035, mdv:C5Q96_00430, tvu:AB849_011600, tvu:AB849_011915, tvu:AB849_011610, tvu:AB849_005180, tvu:AB849_008005, tvu:AB849_008010, tvu:AB849_000050, tvu:AB849_011555, tvu:AB849_006445, meku:HUW50_05720, sal:Sala_1093, ntr:B0W44_10965, tvu:AB849_007775, noz:DMB37_37810, tvu:AB849_012675, tvu:AB849_008925, vei:Veis_0353, lagg:B0E33_10030, tvu:AB849_001750, tvu:AB849_010955, dex:HWD60_13890, tvu:AB849_007140, tmz:Tmz1t_1302, tvu:AB849_007145, bub:BW23_705

Subsystem: Phenylalanine metabolism